Nucleotides and nucleic acids in Lactobacillus brevis ATCC 367
Subsystem of EMBL GEMs Lactobacillus brevis ATCC 367, a genome-scale metabolic model of Lactobacillus brevis ATCC 367. It holds 10 reactions and 3 genes.
The model file names no subsystems; reactions are grouped by the subsystem or pathway that their identifiers have in BiGG, VMH, KEGG or MetaCyc, so a group may be only a fragment of its pathway.

reaction | equation | compartment | EC | gene rule | PMID
3NUCLE1: 3  nucleotidase  3  AMP | H2O + 3'-AMP => Adenosine + Phosphate | cytosol | 3.1.3.6 | WP_011668918.1 | -
3NUCLE2: 3  nucleotidase  3  UMP | H2O + 3'-UMP => Phosphate + Uridine | cytosol | 3.1.3.6 | WP_011668918.1 | -
3NUCLE3: 3  nucleotidase  3  cMP | H2O + 3'-cmp => Cytidine + Phosphate | cytosol | 3.1.3.6 | WP_011668918.1 | -
3NUCLE4: 3  nucleotidase  guanosine 3  phosphate | H2O + 3'-GMP => Guanosine + Phosphate | cytosol | 3.1.3.6 | WP_011668918.1 | -
ADADir: Deoxycytidine kinase | ATP + Deoxycytidine => ADP + DCMP + H+ | cytosol | 2.7.1.145, 2.7.1.213, 2.7.1.74 | WP_011668241.1 | -
NADK1: NAD kinase  GTP | GTP + Nicotinamide adenine dinucleotide => GDP + H+ + Nicotinamide adenine dinucleotide phosphate | cytosol | 2.7.1.23 | WP_011668197.1 | -
NADK2: NAD kinase  dATP | DATP + Nicotinamide adenine dinucleotide => DADP + H+ + Nicotinamide adenine dinucleotide phosphate | cytosol | 2.7.1.23 | WP_011668197.1 | -
NADK3: NAD kinase  dGTP | DGTP + Nicotinamide adenine dinucleotide => DGDP + H+ + Nicotinamide adenine dinucleotide phosphate | cytosol | 2.7.1.23 | WP_011668197.1 | -
NADK4: NAD kinase  dCTP | DCTP + Nicotinamide adenine dinucleotide => DCDP + H+ + Nicotinamide adenine dinucleotide phosphate | cytosol | 2.7.1.23 | WP_011668197.1 | -
NADK5: NAD kinase  dTTP | DTTP + Nicotinamide adenine dinucleotide => DTDP + H+ + Nicotinamide adenine dinucleotide phosphate | cytosol | 2.7.1.23 | WP_011668197.1 | -

Genes: WP_011668918.1, WP_011668241.1, WP_011668197.1